One subsystem of 2702.528 (emmamglass/bacterialvaginosis_interactions), a genome-scale metabolic model of Gardnerella vaginalis: 8 reactions and 5 genes.
The model file names no subsystems; reactions are grouped by the subsystem or pathway that their identifiers have in BiGG, VMH, KEGG or MetaCyc, so a group may be only a fragment of its pathway.
Identifiers like skl:C7J89_03680 are KEGG genes, often of other species, which seem to stand in for this genome's matching genes.

reaction | equation | compartment | EC | gene rule | PMID
rxn03706 | 4-Chlorocatechol + O2 → 5-Chloro-2-hydroxymuconic semialdehyde + H+ | cytosol | 1.13.11.2 | skl:C7J89_03680 | -
4-carboxymethylenebut-2-en-4-olide lactonohydrolase | trans-4-Carboxymethylenebut-2-en-4-olide + H2O ⇌ Maleylacetate + H+ | cytosol | 3.1.1.45 | lgl:AO203_08880 or put:PT7_0456 | -
4-Carboxymethylenebut-2-en-4-olide lactonohydrolase | 4-Carboxymethylenebut-2-en-4-olide + H2O ⇌ H+ + Maleylacetate | cytosol | 3.1.1.45 | lgl:AO203_08880 or put:PT7_0456 | -
4-carboxymethylenebut-2-en-4-olide lactonohydrolase | 2,5-Dichloro-carboxymethylenebut-2-en-4-olide + H2O → 2,5-Dichloro-4-oxohex-2-enedioate + H+ | cytosol | 3.1.1.45 | lgl:AO203_08880 or put:PT7_0456 | -
2,3,5-trichlorodienelactone lactonohydrolase | 2,3,5-Trichlorodienelactone + H2O → 2,3,5-Trichloromaleylacetate + H+ | cytosol | 3.1.1.45 | lgl:AO203_08880 or put:PT7_0456 | -
rxn03691 | 3-Chloro-cis,cis-muconate + H+ ⇌ Cl- + Protoanemonin + CO2 | cytosol | 5.5.1.1 | bfd:NCTC4823_00647 | -
Chloroacetic acid halidohydrolase | Chloroacetic acid + H2O ⇌ H+ + Cl- + Glycolate | cytosol | 3.8.1.2, 3.8.1.3 | lmal:LM596_07050 | -
Protoanemonin lactonohydrolase | Protoanemonin + H2O ⇌ cis-Acetylacrylate + H+ | cytosol | 3.1.1.45 | lgl:AO203_08880 or put:PT7_0456 | -

Genes: skl:C7J89_03680, lgl:AO203_08880, put:PT7_0456, bfd:NCTC4823_00647, lmal:LM596_07050

Subsystem: Chlorocyclohexane and chlorobenzene degradation